UDP-beta-L-rhamnose biosynthesis in an organism or community that the file does not name
Subsystem of metaCycRxns (SysBioChalmers/RAVEN), a genome-scale metabolic model of an organism or community that the file does not name. It holds 3 reactions.

reaction | equation | compartment | EC | gene rule | PMID
UDP-GLUCOSE-46-DEHYDRATASE-RXN: UDPglucose 4,6-hydro-lyase | UDP-glucose → UDP-4-oxo-6-deoxy-D-glucose + H2O | several | 4.2.1.76 | - | -
RXN-18332: UDP-4-dehydro-6-deoxy-glucose 3,5-epimerase | UDP-4-oxo-6-deoxy-D-glucose ⇌ UDP-4-keto-rhamnose | several | - | - | -
RXN-10740: UDP-4-keto-rhamnose-4-keto-reductase | UDP-4-keto-rhamnose + NADPH + H+ → NADP + UDP-L-rhamnose | several | - | - | 17190829